bin_41 (msysbio/microbetag): Cysteine Metabolism
Organism: an organism or community that the file does not name
12 reactions and 18 genes.
The model file names no subsystems; reactions are grouped by the subsystem or pathway that their identifiers have in BiGG, VMH, KEGG or MetaCyc, so a group may be only a fragment of its pathway.

reaction | equation | compartment | EC | gene rule | PMID
3SALATAi: 3-sulfino-alanine transaminase (irreversible) | 3-Sulfino-L-alanine + 2-Oxoglutarate + H+ <-> 3-Sulfinopyruvate + L-Glutamate | cytosol | 2.6.1.1 | - | -
AMPTASECG: Alanyl aminopeptidase (cys-gly) | Cys Gly + H2O -> L-Cysteine + Glycine | cytosol | 3.4.11.1, 3.4.11.2, 3.4.11.23, 3.4.13.-, 3.4.13.18 | SCN18_26_2_15_R1_F_scaffold_190_73390_74481__ or SCN18_26_2_15_R1_F_scaffold_255_30024_31493__ or SCN18_26_2_15_R1_F_scaffold_47_216608_217771__ or (SCN18_26_2_15_R1_F_scaffold_10_519292_521895__ and SCN18_26_2_15_R1_F_scaffold_165_27518_28264__ and SCN18_26_2_15_R1_F_scaffold_255_30024_31493__ and SCN18_26_2_15_R1_F_scaffold_688_14739_15485__) | -
CYSDS: Cysteine Desulfhydrase | L-Cysteine + H2O -> Hydrogen sulfide + Ammonium + Pyruvate | cytosol | 4.4.1.1, 4.4.1.28, 4.4.1.8 | SCN18_26_2_15_R1_F_scaffold_155_29042_30256__ or SCN18_26_2_15_R1_F_scaffold_413_1_896__ | -
CYSS: Cysteine synthase | O-Acetyl-L-serine + Hydrogen sulfide -> Acetate + L-Cysteine + H+ | cytosol | 2.5.1.47, 2.5.1.65 | SCN18_26_2_15_R1_F_scaffold_10_304671_305669__ or SCN18_26_2_15_R1_F_scaffold_49_118191_119483__ or SCN18_26_2_15_R1_F_scaffold_79_219475_220428__ | -
CYSDSF: Cysteine desulfurase | L-Cysteine <-> L-Alanine + Sulfur | cytosol | - | SCN18_26_2_15_R1_F_scaffold_47_216608_217771__ | -
CYSTA: Cysteine transaminase | 2-Oxoglutarate + L-Cysteine -> L-Glutamate + Mercaptopyruvate | cytosol | 2.6.1.1, 2.6.1.3 | SCN18_26_2_15_R1_F_scaffold_65_188493_189695__ | -
MCPST: 3-mercaptopyruvate sulfurtransferase | Hydrogen cyanide + Mercaptopyruvate -> H+ + Pyruvate + Thiocyanate | cytosol | 2.8.1.2 | SCN18_26_2_15_R1_F_scaffold_65_199779_200630__ | -
ASPA2 | 3-Sulfino-L-alanine + 2-Oxoglutarate + H+ -> 3-Sulfinopyruvate + L-Glutamate | cytosol | - | SCN18_26_2_15_R1_F_scaffold_65_188493_189695__ | -
PAPSR: Phosphoadenylyl-sulfate reductase (thioredoxin) | 3'-Phosphoadenylyl sulfate + Reduced thioredoxin -> 2 H+ + Adenosine 3',5'-bisphosphate + Sulfite + Oxidized thioredoxin | cytosol | 1.8.4.8 | SCN18_26_2_15_R1_F_scaffold_289_23120_23446__ | -
BPNT: 3',5'-bisphosphate nucleotidase | H2O + Adenosine 3',5'-bisphosphate -> AMP + Phosphate | cytosol | 3.1.3.7, 3.1.3.97 | SCN18_26_2_15_R1_F_scaffold_232_31728_32510__ | -
SULR: Sulfite reductase (NADPH2) | 5 H+ + 3 NADPH + Sulfite -> 3 H2O + Hydrogen sulfide + 3 NADP+ | cytosol | 1.8.1.2 | SCN18_26_2_15_R1_F_scaffold_10_178383_181877__ or SCN18_26_2_15_R1_F_scaffold_77_214225_217722__ | -
SERAT: Serine O-acetyltransferase | Acetyl-CoA + L-Serine <-> O-Acetyl-L-serine + CoA | cytosol | 2.3.1.30 | SCN18_26_2_15_R1_F_scaffold_10_442725_443609__ | -

Genes: SCN18_26_2_15_R1_F_scaffold_190_73390_74481__, SCN18_26_2_15_R1_F_scaffold_255_30024_31493__, SCN18_26_2_15_R1_F_scaffold_47_216608_217771__, SCN18_26_2_15_R1_F_scaffold_10_519292_521895__, SCN18_26_2_15_R1_F_scaffold_165_27518_28264__, SCN18_26_2_15_R1_F_scaffold_688_14739_15485__, SCN18_26_2_15_R1_F_scaffold_65_188493_189695__, SCN18_26_2_15_R1_F_scaffold_232_31728_32510__, SCN18_26_2_15_R1_F_scaffold_155_29042_30256__, SCN18_26_2_15_R1_F_scaffold_413_1_896__, SCN18_26_2_15_R1_F_scaffold_10_304671_305669__, SCN18_26_2_15_R1_F_scaffold_49_118191_119483__, SCN18_26_2_15_R1_F_scaffold_79_219475_220428__, SCN18_26_2_15_R1_F_scaffold_65_199779_200630__, SCN18_26_2_15_R1_F_scaffold_289_23120_23446__, SCN18_26_2_15_R1_F_scaffold_10_442725_443609__, SCN18_26_2_15_R1_F_scaffold_10_178383_181877__, SCN18_26_2_15_R1_F_scaffold_77_214225_217722__